One subsystem of AGORA2 Bacillus cereus Rock3 42, a genome-scale metabolic model of Bacillus cereus Rock3 42, version 2.01: 3 reactions and 2 genes.

1. S-Adenosyl-L-methionine: Avermectin B2b aglycone methyltransferase
   Avermectin B2b aglycone + S-Adenosyl-L-methionine <=> S-Adenosyl-L-homocysteine + Avermectin A2b aglycone + H+  (cytosol)
   Genes: BCERE0021_RS05665 or WP_000444388.1

2. S-Adenosyl-L-methionine: Avermectin B1a aglycone methyltransferase
   Avermectin B1a aglycone + S-Adenosyl-L-methionine <=> S-Adenosyl-L-homocysteine + Avermectin A1a aglycone + H+  (cytosol)
   Genes: BCERE0021_RS05665 or WP_000444388.1

3. S-Adenosyl-L-methionine:  Avermectin B1b aglycone methyltransferase
   Avermectin B1b aglycone + S-Adenosyl-L-methionine <=> S-Adenosyl-L-homocysteine + Avermectin A1b aglycone + H+  (cytosol)
   Genes: WP_000444388.1 or BCERE0021_RS05665

Genes: BCERE0021_RS05665, WP_000444388.1

Subsystem: Biosynthesis of 12-, 14- and 16-membered macrolides